EMBL GEMs Bacillus massiliogorillae G2: TCA cycle
Organism: Bacillus massiliogorillae G2
3 reactions and 8 genes.
The model file names no subsystems; reactions are grouped by the subsystem or pathway that their identifiers have in BiGG, VMH, KEGG or MetaCyc, so a group may be only a fragment of its pathway.

reaction | equation | compartment | EC | gene rule | PMID
2-oxoglutarate synthase (rev) | 2-Oxoglutarate + CoA + H+ + Oxidized ferredoxin -> CO2 + Succinyl-CoA + Reduced ferredoxin | cytosol | 1.2.7.3 | WP_042348814.1 and WP_042348815.1 | -
Pyruvate carboxylase | ATP + Bicarbonate + Pyruvate -> ADP + H+ + Oxaloacetate + Phosphate | cytosol | 6.4.1.1 | WP_042348473.1 or WP_042348475.1 or WP_042349067.1 or WP_042351355.1 or (WP_042348473.1 and WP_042348475.1) | -
Pyruvate dehydrogenase (dihydrolipoamide dehydrogenase) reversible | NAD+ + Dihydrolipoamide -> H+ + NADH + Lipoamide | cytosol | 1.8.1.4 | WP_042349827.1 or WP_042350870.1 | -

Genes: WP_042348814.1, WP_042348815.1, WP_042348473.1, WP_042348475.1, WP_042349067.1, WP_042351355.1, WP_042349827.1, WP_042350870.1